2014_05_15_model (marichards/methanococcus): Methane metabolism
Organism: an organism or community that the file does not name
11 reactions and 29 genes.
The model file names no subsystems; reactions are grouped by the subsystem or pathway that their identifiers have in BiGG, VMH, KEGG or MetaCyc, so a group may be only a fragment of its pathway.

- Sulfite + Phosphoenolpyruvate -> 2R-Phosphosulfolactate in the cytosol. (2R)-O-phospho-3-sulfolactate sulfo-lyase (EC 4.4.1.19), encoded by mmp0273.
- D-fructose-1_6-bisphosphate <-> Glycerone-phosphate + Glyceraldehyde3-phosphate in the cytosol. D-Fructose-1,6-bisphosphate D-glyceraldehyde-3-phosphate-lyase (EC 4.1.2.13), encoded by mmp0293.
- H2O + D-fructose-1_6-bisphosphate -> H + Phosphate + D-fructose-6-phosphate in the cytosol. D-Fructose-1,6-bisphosphate 1-phosphohydrolase (EC 3.1.3.11), encoded by mmp0317.
- H2O + 5_10-Methenyltetrahydromethanopterin <-> H + 5-Formyl-H4MPT in the cytosol. 5,10-Methenyltetrahydromethanopterin 10-hydrolase (decyclizing) (EC 3.5.4.27), encoded by mmp1191.
- Methanofuran + 5-Formyl-H4MPT <-> H + H4MPT + Formylmethanofuran in the cytosol. Formylmethanofuran:5,6,7,8-tetrahydromethanopterin (EC 2.3.1.101), encoded by mmp1609.
- 5-Methyl-H4MPT [cytosol] + CoM [cytosol] + 2 Na [cytosol] <-> Methyl_CoM [cytosol] + H4MPT [cytosol] + 2 Na [extracellular space]. 5-Methyl-5,6,7,8-tetrahydromethanopterin:2-mercaptoethanesulfonate (EC 2.1.1.86), encoded by mmp1565 or (mmp1564 or mmp1565) or mmp1567 or mmp1563 or mmp1562 or mmp1566 or mmp1560 or mmp1561.
- Methyl_CoM + HTP <-> CoM-S-S-CoB + EX_Methane in the cytosol. 2-(Methylthio)ethanesulfonate:N-(7-thioheptanoyl)-3-O- (EC 2.8.4.1), encoded by mmp1555 or mmp1559 or mmp1558.
- CoM-S-S-CoB + Dihydromethanophenazine -> CoM + Methanophenazine + HTP in the cytosol. Coenzyme B:coenzyme M:methanophenazine oxidoreductase (EC 1.8.98.1), encoded by (mmp01054 or mmp01154) or (mmp01155 or mmp01053) or (mmp01697 or mmp0825).
- H2O + NAD + CH33NO -> NADH + O2 + CH33N in the cytosol. rxn03899 (EC 1.14.13.148, 1.14.13.8), no gene assigned.
- H2 + Coenzyme_F420 <-> Reduced_coenzyme_F420 in the cytosol. Hydrogen:(acceptor) oxidoreductase (EC 1.12.98.1), encoded by mmp820 or mmp1385 or mmp817 or mmp818 or mmp1384 or mmp1382.
- Reduced_coenzyme_F420 + 5_10-Methylenetetrahydromethanopterin <-> 5-Methyl-H4MPT + Coenzyme_F420 in the cytosol. 5,10-Methylenetetrahydromethanopterin:coenzyme-F420 oxidoreductase (EC 1.5.98.2, 1.5.99.11), encoded by mmp0058.